1217716.3 (emmamglass/ProbioticsAndWomensHealth): Streptomycin biosynthesis
Organism: Acinetobacter ursingii NIPH 706
5 reactions and 7 genes.
The model file names no subsystems; reactions are grouped by the subsystem or pathway that their identifiers have in BiGG, VMH, KEGG or MetaCyc, so a group may be only a fragment of its pathway.
Identifiers like aug:URS_1195 are KEGG genes, often of other species, which seem to stand in for this genome's matching genes.

1. Dttp:Alpha-D-Glucose-1-Phosphate Thymidylyltransferase (rxn33715_c), EC 2.7.7.24
   TTP + Glucose-1-phosphate ⇌ PPi + dTDPglucose  (cytosol)
   Genes: aug:URS_1195

2. Dtdp-Glucose 4,6-Dehydratase (rxn33182_c), EC 4.2.1.46
   dTDPglucose → dTDP-4-oxo-6-deoxy-D-glucose + H2O  (cytosol)
   Genes: aii:E4K63_02220 or aug:URS_1193

3. dTDP-4-dehydro-6-deoxy-D-glucose 3,5-epimerase (rxn02000_c), EC 5.1.3.13
   dTDP-4-oxo-6-deoxy-D-glucose ⇌ dTDP-4-oxo-L-rhamnose  (cytosol)
   Genes: aug:URS_1196

4. Dtdp-4-Dehydrorhamnose Reductase (rxn32259_c), EC 1.1.1.133
   dTDP-4-oxo-L-rhamnose + NADPH + H+ ⇌ dTDP-rhamnose + NADP  (cytosol)
   Genes: aug:URS_1194 or malk:MalAC0309_2297

5. Myo-Inositol-1(Or 4)-Monophosphatase (rxn28001_c), EC 3.1.3.25
   Inositol 3-phosphate + H2O → Phosphate + L-Inositol  (cytosol)
   Genes: aug:URS_0618

Genes: aug:URS_1194, malk:MalAC0309_2297, aii:E4K63_02220, aug:URS_1193, aug:URS_1195, aug:URS_0618, aug:URS_1196